Gut microbiome atlas model msp_1088: D-Glutamine and D-glutamate metabolism
Organism: Sutterella sp. UBA1442 (metagenomic species pangenome msp_1088)
3 reactions.
The model file names no subsystems; reactions are grouped by the subsystem or pathway that their identifiers have in BiGG, VMH, KEGG or MetaCyc, so a group may be only a fragment of its pathway.

- L-Glutamate <-> D-Glutamate in the cytosol. L-Glutamate racemase (EC 5.1.1.3), no gene assigned.
- ATP + D-Glutamate + UDP-N-acetylmuramoyl-L-alanine -> ADP + Phosphate + H+ + UDP-N-acetylmuramoyl-L-alanyl-D-glutamate in the cytosol. UDP-N-acetylmuramoyl-L-alanine:D-glutamate ligase(ADP-forming) (EC 6.3.2.9), no gene assigned.
- ATP + L-Alanine + UDP-MurNAc -> ADP + Phosphate + H+ + UDP-N-acetylmuramoyl-L-alanine in the cytosol. UDP-N-acetylmuramate:L-alanine ligase (ADP-forming) (EC 6.3.2.8), no gene assigned.